Glycolysis / Gluconeogenesis in Homo sapiens
Subsystem of blankName (saracardoso/Metabolic_Models), a genome-scale metabolic model of Homo sapiens. It holds 40 reactions and 81 genes.

1. MAR03905, EC 1.1.1.1, 1.1.1.71
   ethanol + NAD+ → acetaldehyde + H+ + NADH  (cytosol)
   Genes: ADHFE1 or ADH6 or PTGR3 or ADH1A or ADH7 or ADH1B or ADH5 or ADH4 or ADH1C
   Evidence: PMID 10868354, 12491384, 12818203, 14674758, 15289102, 15299346, 15327949, 15682493, 15713978 Closed in the default model.

2. MAR04283, EC 1.2.1.5
   acetaldehyde + H2O + NADP+ → acetate + 2 H+ + NADPH  (cytosol)
   Genes: ALDH3B1 or ALDH3A1 or ALDH3B2 or ALDH1A3
   Evidence: PMID 16411662, 2060039, 7779080, 8155713, 8605195, 9228057 Closed in the default model.

3. MAR04097, EC 6.2.1.1
   acetate + ATP + CoA → acetyl-CoA + AMP + PPi  (cytosol)
   Genes: ACSS2
   Evidence: PMID 10843999, 11150295, 2884217, 4737256, 5995

4. MAR04133, EC 6.2.1.1
   acetate + ATP + H+ → acetyl adenylate + PPi  (cytosol)
   Genes: ACSS2
   Evidence: PMID 10843999, 14086739, 238571, 2901103

5. MAR04108, EC 6.2.1.1
   acetyl adenylate + CoA → acetyl-CoA + AMP + H+  (cytosol)
   Genes: ACSS2
   Evidence: PMID 10843999, 14086739, 238571, 2901103

6. MAR03907, EC 1.1.1.2
   ethanol + NADP+ → acetaldehyde + H+ + NADPH  (cytosol)
   Genes: AKR1A1

7. MAR04137, EC 1.2.4.1, 2.3.1.12, 1.8.1.4, 1.2.1.51
   CoA + NAD+ + pyruvate → acetyl-CoA + CO2 + NADH  (mitochondria)
   Genes: DLD and PDHX and (PDHA1 or PDHA2) and DLAT and PDHB
   Evidence: PMID 11079566, 2643922, 8548923, 2249846 Closed in the default model.

8. MAR04281, EC 1.1.1.27
   H+ + NADH + pyruvate ⇌ L-lactate + NAD+  (peroxisome)
   Genes: LDHB or LDHA or UEVLD or LDHC or LDHAL6A or LDHAL6B
   Evidence: PMID 12042361, 17045662, 7449128, 9927705

9. MAR08357, EC 1.2.1.3
   acetaldehyde + H2O + NAD+ → acetate + 2 H+ + NADH  (mitochondria)
   Genes: ALDH3A2 or ALDH2 or ALDH1B1 or ALDH9A1 or ALDH7A1 Closed in the default model.

10. MAR04099, EC 6.2.1.1
   acetate + ATP + CoA → acetyl-CoA + AMP + PPi  (mitochondria)
   Genes: ACSS3 or ACSS1
   Evidence: PMID 10843999, 11150295, 2884217, 4737256, 5995 Closed in the default model.

11. MAR04360, EC 1.2.1.49
   H2O + methylglyoxal + NADP+ → 2 H+ + NADPH + pyruvate  (cytosol)
   Genes: PTGR3
   Evidence: PMID 20958, 4383524, 4391087, 6014, 7107625, 7107626, 7144586, 7763257, 7993370 Closed in the default model.

12. MAR04388, EC 1.1.1.27
   H+ + NADH + pyruvate ⇌ L-lactate + NAD+  (cytosol)
   Genes: LDHB or LDHA or UEVLD or LDHC or LDHAL6A or LDHAL6B
   Evidence: PMID 12042361, 17045662, 7449128, 9927705

13. MAR04363, EC 4.2.1.11
   2-phospho-D-glycerate ⇌ H2O + PEP  (cytosol)
   Genes: ENO1 or ENO3 or ENO2
   Evidence: PMID 3536714, 7357031

14. MAR04358, EC 2.7.1.40
   ADP + H+ + PEP → ATP + pyruvate  (cytosol)
   Genes: PKM or TMEM54 or PKLR or HCN3
   Evidence: PMID 1009117, 7154942 Closed in the default model.

15. MAR04365, EC 5.4.2.11
   2-phospho-D-glycerate ⇌ 3-phospho-D-glycerate  (cytosol)
   Genes: PGAM2 or PGAM1 or BPGM or PGAM4
   Evidence: PMID 2840859, 6322090, 9688259

16. MAR04368, EC 2.7.2.3
   1,3-bisphospho-D-glycerate + ADP ⇌ 3-phospho-D-glycerate + ATP  (cytosol)
   Genes: CRISP3 or PGK1 or MIA3 or PGK2
   Evidence: PMID 367367, 4203909

17. MAR04370, EC 3.6.1.7
   1,3-bisphospho-D-glycerate + H2O → 3-phospho-D-glycerate + H+ + Pi  (cytosol)
   Genes: ACYP1 or ACYP2

18. MAR04371, EC 5.4.2.1, 5.4.2.4
   1,3-bisphospho-D-glycerate → 2,3-bisphospho-D-glycerate + H+  (cytosol)
   Genes: PGAM2 or PGAM1 or BPGM or PGAM4

19. MAR04372, EC 3.1.3.13
   2,3-bisphospho-D-glycerate + H2O → 3-phospho-D-glycerate + Pi  (cytosol)
   Genes: BPGM

20. MAR04373, EC 1.2.1.12
   1,3-bisphospho-D-glycerate + H+ + NADH ⇌ GAP + NAD+ + Pi  (cytosol)
   Genes: GAPDHS or GAPDH
   Evidence: PMID 12027953, 14993695, 3370218, 7144574

21. MAR04375, EC 4.1.2.13
   DHAP + GAP ⇌ fructose-1,6-bisphosphate  (cytosol)
   Genes: ALDOC or ALDOB or ALDOA or LOC112694756
   Evidence: PMID 10641038, 10797566, 12417303, 12676688, 1392515, 2752067

22. MAR04377, EC 3.1.3.11
   fructose-1,6-bisphosphate + H2O → fructose-6-phosphate + Pi  (cytosol)
   Genes: FBP2 or FBP1
   Evidence: PMID 15295071, 214743, 3032541 Closed in the default model.

23. MAR04379, EC 2.7.1.11
   ATP + fructose-6-phosphate → ADP + fructose-1,6-bisphosphate + H+  (cytosol)
   Genes: PFKP or PFKL or PFKM
   Evidence: PMID 12049998, 5667967

24. MAR04301, EC 2.7.1.11
   fructose-6-phosphate + UTP → fructose-1,6-bisphosphate + H+ + UDP  (cytosol)
   Genes: PFKP or PFKL or PFKM or CFAP410
   Evidence: PMID 11945275, 4276999

25. MAR04381, EC 5.3.1.9
   fructose-6-phosphate ⇌ glucose-6-phosphate  (cytosol)
   Genes: GPI
   Evidence: PMID 2272676, 2843500

26. MAR07748, EC 5.3.1.9
   beta-D-glucose-6-phosphate ⇌ glucose-6-phosphate  (cytosol)
   Genes: GPI

27. MAR07749, EC 5.3.1.9
   beta-D-glucose-6-phosphate ⇌ fructose-6-phosphate  (cytosol)
   Genes: GPI

28. MAR04391, EC 5.3.1.1
   DHAP ⇌ GAP  (cytosol)
   Genes: TPI1
   Evidence: PMID 1168838, 15262334, 15522269, 1959537, 2339591

29. MAR04396, EC 5.4.2.2, 5.4.2.5, 5.4.2.6, 5.2.2.2
   glucose-1-phosphate → glucose-6-phosphate  (cytosol)
   Genes: PGM1 or PGM5 or PGM2
   Evidence: PMID 600270 Closed in the default model.

30. MAR04521, EC 3.1.3.9
   glucose-6-phosphate + H2O → glucose + Pi  (endoplasmic reticulum)
   Genes: G6PC1 or G6PC3 or G6PC2
   Evidence: PMID 12101013, 12485600, 1662952, 6291517, 6321405, 6935637

31. MAR06410, EC 1.2.4.1
   H+ + lipoamide + pyruvate → CO2 + S-acetyldihydrolipoamide  (mitochondria)
   Genes: (PDHA1 and PDHB) or (PDHA2 and PDHB)
   Evidence: PMID 18032470, 2323578, 2748588

32. MAR06412, EC 2.3.1.12
   CoA + S-acetyldihydrolipoamide → acetyl-CoA + dihydrolipoamide  (mitochondria)
   Genes: (DLD and PDHA1 and DLAT and PDHB) or (DLD and DLAT and PDHA2 and PDHB)
   Evidence: PMID 12108679, 14741190

33. MAR07745, EC 5.1.3.3
   beta-D-glucose ⇌ glucose  (cytosol)
   Genes: GALM

34. MAR04394, EC 2.7.1.1, 2.7.1.2, 2.7.1.147
   ATP + glucose → ADP + glucose-6-phosphate + H+  (cytosol)
   Genes: GCK or HKDC1 or HK1 or ADPGK or HK2 or HK3
   Evidence: PMID 16906315, 7061426, 7150652, 8717435 Closed in the default model.

35. MAR07746, EC 2.7.1.1, 2.7.1.2
   ATP + beta-D-glucose → ADP + beta-D-glucose-6-phosphate + H+  (cytosol)
   Genes: GCK or HKDC1 or HK1 or HK2 or HK3 Closed in the default model.

36. MAR07747, EC 2.7.1.147
   ADP + beta-D-glucose → AMP + beta-D-glucose-6-phosphate + H+  (cytosol)
   Genes: ADPGK

37. MAR08360, EC 1.11.1.6
   ethanol + H2O2 → acetaldehyde + 2 H2O  (peroxisome)
   Genes: CAT

38. MAR08757
   ethanol + H+ + NADPH + O2 → acetaldehyde + 2 H2O + NADP+  (cytosol)
   Genes: CYP2E1 Closed in the default model.

39. Glycerol-3-Phosphate Dehydrogenase (FAD), Mitochondrial, EC 1.1.99.5
   FAD [mitochondria] + sn-glycerol-3-phosphate [cytosol] → DHAP [cytosol] + FADH2 [mitochondria]
   Genes: GPD2
   Evidence: PMID 11385633, 8549872

40. MAR04355, EC 4.1.2.13
   DHAP + erythrose-4-phosphate → sedoheptulose-1,7-bisphosphate  (cytosol)
   Genes: ALDOC or ALDOB or ALDOA or LOC112694756
   Evidence: PMID 10214945, 2198022, 4052378, 4084320, 6952783

Genes: ADHFE1, ADH6, PTGR3, ADH1A, ADH7, ADH1B, ADH5, ADH4, ADH1C, AKR1A1, ACSS2, ACSS3, ACSS1, DLD, PDHX, PDHA1, PDHA2, DLAT, PDHB, LDHB, LDHA, UEVLD, LDHC, LDHAL6A, LDHAL6B, ALDH3B1, ALDH3A1, ALDH3B2, ALDH1A3, ALDH3A2, ALDH2, ALDH1B1, ALDH9A1, ALDH7A1, PFKP, PFKL, PFKM, CFAP410, ALDOC, ALDOB, ALDOA, LOC112694756, PKM, TMEM54, PKLR, HCN3, ENO1, ENO3, ENO2, PGAM2, PGAM1, BPGM, PGAM4, CRISP3, PGK1, MIA3, PGK2, ACYP1, ACYP2, GAPDHS, GAPDH, FBP2, FBP1, GPI, TPI1, GCK, HKDC1, HK1, ADPGK, HK2, HK3, PGM1, PGM5, PGM2, G6PC1, G6PC3, G6PC2, GALM, CAT, CYP2E1, GPD2